One subsystem of AGORA2 Helicobacter pylori B45, a genome-scale metabolic model of Helicobacter pylori B45, version 2.01: 10 reactions and 11 genes.
Reactions are grouped by the subsystem they have in other AGORA2 strains.

reaction | equation | compartment | EC | gene rule | PMID
aspartate kinase, irreversible | L-aspartate + ATP → 4-Phospho-L-aspartate + ADP | cytoplasm | - | 999629.3.802.peg | -
aspartate-semialdehyde dehydrogenase | L-Aspartate 4-semialdehyde + NADP+ + phosphate ⇌ 4-Phospho-L-aspartate + H+ + NADPH | cytoplasm | 1.2.1.11 | 999629.3.844_2.peg | -
homoserine dehydrogenase (NADH) | L-homoserine + NAD+ ⇌ L-Aspartate 4-semialdehyde + H+ + NADH | cytoplasm | 1.1.1.3 | 999629.3.738.peg | -
homoserine dehydrogenase (NADPH) | L-homoserine + NADP+ ⇌ L-Aspartate 4-semialdehyde + H+ + NADPH | cytoplasm | 1.1.1.3 | 999629.3.738.peg | -
homoserine kinase | ATP + L-homoserine → ADP + H+ + O-phosphonato-L-homoserine(2-) | cytoplasm | 2.7.1.39 | 999629.3.1495_6.peg | -
Threonine Synthase | H2O + O-phosphonato-L-homoserine(2-) → phosphate + L-threonine | cytoplasm | 4.2.3.1 | 999629.3.1300.peg | -
3-Phospho-D-glycerateNAD+ 2-oxidoreductase | 3-Phospho-D-glycerate + NAD+ ⇌ 3-phosphonatooxypyruvate(3-) + H+ + NADH | cytoplasm | 1.1.1.95 | 999629.3.1298.peg or 999629.3.164.peg | -
Phosphoserine Transaminase | 3-phosphonatooxypyruvate(3-) + L-glutamate → 2-Oxoglutarate + O-Phospho-L-serine | cytoplasm | 2.6.1.52 | 999629.3.611_2.peg | -
Phosphoserine Phosphatase (L-Serine) | H2O + O-Phospho-L-serine → phosphate + L-serine | cytoplasm | 3.1.3.3 | 999629.3.1322_4.peg | -
Glycine Hydroxymethyltransferase, Reversible | L-serine + 5,6,7,8-Tetrahydrofolate ⇌ Glycine + H2O + 5,10-Methylenetetrahydrofolate | cytoplasm | 2.1.2.1 | 999629.3.529.peg or 999629.3.530.peg | -

Subsystem: Glycine, serine, alanine, and threonine metabolism